Transport, periplasmatic in Escherichia coli P0298942 7 (part 4 of 6)
Subsystem of AGORA2 Escherichia coli P0298942 7, a genome-scale metabolic model of Escherichia coli P0298942 7, version 2.01. It holds 1147 reactions.

- Glycyl-L-aspartate [extracellular space] <-> Glycyl-L-aspartate [periplasm]. Glycyl-L-aspartate diffusion extracellular to periplasm, no gene assigned.
- ATP [cytosol] + Glycyl-L-aspartate [periplasm] + Water [cytosol] -> ADP [cytosol] + Glycyl-L-aspartate [cytosol] + proton [cytosol] + hydrogenphosphate [cytosol]. Glycyl-L-aspartate transport via ABC system, periplasmatic, no gene assigned.
- glycine betaine [extracellular space] <-> glycine betaine [periplasm]. glycine betaine diffusion extracellular to periplasm, no gene assigned.
- ATP [cytosol] + glycine betaine [periplasm] + Water [cytosol] -> ADP [cytosol] + glycine betaine [cytosol] + proton [cytosol] + hydrogenphosphate [cytosol]. Glycine betaine transport via ABC system, periplasmatic, no gene assigned.
- glycine betaine [periplasm] + proton [periplasm] <-> glycine betaine [cytosol] + proton [cytosol]. Glycine betaine transport via proton symport, reversible, periplasmatic, no gene assigned.
- Glycerol 3-phosphate [extracellular space] <-> Glycerol 3-phosphate [periplasm]. Glycerol 3-phosphate diffusion extracellular to periplasm, no gene assigned.
- ATP [cytosol] + Glycerol 3-phosphate [periplasm] + Water [cytosol] -> ADP [cytosol] + Glycerol 3-phosphate [cytosol] + proton [cytosol] + hydrogenphosphate [cytosol]. sn-Glycerol 3-phosphate transport via ABC system, periplasmatic (EC 3.6.3.20), no gene assigned.
- Glycerol 3-phosphate [periplasm] + proton [periplasm] -> Glycerol 3-phosphate [cytosol] + proton [cytosol]. glycerol-3-phosphate transport in via proton symport irreversible, periplasmatic, no gene assigned.
- glycolate [extracellular space] <-> glycolate [periplasm]. glycolate diffusion extracellular to periplasm, no gene assigned.
- glycolate [periplasm] + proton [periplasm] <-> glycolate [cytosol] + proton [cytosol]. glycolate transport via proton symport, reversible, periplasmatic, no gene assigned.
- Gly-Cys [extracellular space] <-> Gly-Cys [periplasm]. Gly-Cys diffusion extracellular to periplasm, no gene assigned.
- ATP [cytosol] + Gly-Cys [periplasm] + Water [cytosol] -> ADP [cytosol] + Gly-Cys [cytosol] + proton [cytosol] + hydrogenphosphate [cytosol]. Gly-Cys ABC transporter, periplasmatic, no gene assigned.
- Glycerol [extracellular space] <-> Glycerol [periplasm]. Glycerol diffusion extracellular to periplasm, no gene assigned.
- Glycerol [cytosol] <-> Glycerol [periplasm]. Glycerol Transport via Channel, periplasmatic, no gene assigned.
- Glycyl-L-glutamine [extracellular space] <-> Glycyl-L-glutamine [periplasm]. Glycyl-L-glutamine diffusion extracellular to periplasm, no gene assigned.
- ATP [cytosol] + Glycyl-L-glutamine [periplasm] + Water [cytosol] -> ADP [cytosol] + Glycyl-L-glutamine [cytosol] + proton [cytosol] + hydrogenphosphate [cytosol]. Glycyl-L-glutamine transport via ABC system, periplasmatic, no gene assigned.
- Glycyl-L-glutamate [extracellular space] <-> Glycyl-L-glutamate [periplasm]. Glycyl-L-glutamate diffusion extracellular to periplasm, no gene assigned.
- ATP [cytosol] + Glycyl-L-glutamate [periplasm] + Water [cytosol] -> ADP [cytosol] + Glycyl-L-glutamate [cytosol] + proton [cytosol] + hydrogenphosphate [cytosol]. Glycyl-L-glutamate transport via ABC system, periplasmatic, no gene assigned.
- Glycylleucine [extracellular space] <-> Glycylleucine [periplasm]. Glycylleucine diffusion extracellular to periplasm, no gene assigned.
- Glycylleucine [periplasm] + proton [periplasm] -> Glycylleucine [cytosol] + proton [cytosol]. Transport of Glycylleucine by the Apical Pept1 Amino Acid Transporters, periplasmatic, no gene assigned.
- Glycyl-L-methionine [extracellular space] <-> Glycyl-L-methionine [periplasm]. Glycyl-L-methionine diffusion extracellular to periplasm, no gene assigned.
- ATP [cytosol] + Glycyl-L-methionine [periplasm] + Water [cytosol] -> ADP [cytosol] + Glycyl-L-methionine [cytosol] + proton [cytosol] + hydrogenphosphate [cytosol]. Glycyl-L-methionine transport via ABC system, periplasmatic, no gene assigned.
- Glycylphenylalanine [extracellular space] <-> Glycylphenylalanine [periplasm]. Glycylphenylalanine diffusion extracellular to periplasm, no gene assigned.
- ATP [cytosol] + Glycylphenylalanine [periplasm] + Water [cytosol] -> ADP [cytosol] + Glycylphenylalanine [cytosol] + proton [cytosol] + hydrogenphosphate [cytosol]. Glycyl-L-phenylalanine transport via ABC system, periplasmatic, no gene assigned.
- Glycylproline [extracellular space] <-> Glycylproline [periplasm]. Glycylproline diffusion extracellular to periplasm, no gene assigned.
- ATP [cytosol] + Glycylproline [periplasm] + Water [cytosol] -> ADP [cytosol] + Glycylproline [cytosol] + proton [cytosol] + hydrogenphosphate [cytosol]. Glycyl-L-proline transport via ABC system, periplasmatic, no gene assigned.
- Glycyl-L-tyrosine [extracellular space] <-> Glycyl-L-tyrosine [periplasm]. Glycyl-L-tyrosine diffusion extracellular to periplasm, no gene assigned.
- ATP [cytosol] + Glycyl-L-tyrosine [periplasm] + Water [cytosol] -> ADP [cytosol] + Glycyl-L-tyrosine [cytosol] + proton [cytosol] + hydrogenphosphate [cytosol]. Glycyl-L-tyrosine transport via ABC system, periplasmatic, no gene assigned.
- Glycine [extracellular space] <-> Glycine [periplasm]. Glycine diffusion extracellular to periplasm, no gene assigned.
- Glycine [periplasm] + proton [periplasm] <-> Glycine [cytosol] + proton [cytosol]. Glycine Reversible Transport via Proton Symport, periplasmatic, no gene assigned.
- Gemfibrozil 1-O-Beta-Glucuronide [extracellular space] <-> Gemfibrozil 1-O-Beta-Glucuronide [periplasm]. Gemfibrozil 1-O-Beta-Glucuronide diffusion extracellular to periplasm, no gene assigned.
- Gemfibrozil 1-O-Beta-Glucuronide [periplasm] + proton [periplasm] -> Gemfibrozil 1-O-Beta-Glucuronide [cytosol] + proton [cytosol]. Glucuronate transport in via proton symport Gemfibrozil 1-O-Beta-Glucuronide, periplasmatic, no gene assigned.
- M3 Glucuronide [extracellular space] <-> M3 Glucuronide [periplasm]. M3 Glucuronide diffusion extracellular to periplasm, no gene assigned.
- M3 Glucuronide [periplasm] + proton [periplasm] -> M3 Glucuronide [cytosol] + proton [cytosol]. Glucuronate transport in via proton symport M3 Glucuronide, periplasmatic, no gene assigned.
- Gemfibrozil M3 (Benzoic Acid Metabolite) [cytosol] -> Gemfibrozil M3 (Benzoic Acid Metabolite) [periplasm]. beta-glucuronidase reaction product export Gemfibrozil M3 (Benzoic Acid Metabolite), periplasmatic, no gene assigned.
- Gemfibrozil M3 (Benzoic Acid Metabolite) [extracellular space] <-> Gemfibrozil M3 (Benzoic Acid Metabolite) [periplasm]. Gemfibrozil M3 (Benzoic Acid Metabolite) diffusion extracellular to periplasm, no gene assigned.
- M2 Glucuronide [extracellular space] <-> M2 Glucuronide [periplasm]. M2 Glucuronide diffusion extracellular to periplasm, no gene assigned.
- M2 Glucuronide [periplasm] + proton [periplasm] -> M2 Glucuronide [cytosol] + proton [cytosol]. Glucuronate transport in via proton symport M2 Glucuronide, periplasmatic, no gene assigned.
- Gemfibrozil M2 (Benzyl Alcohol Metabolite) [cytosol] -> Gemfibrozil M2 (Benzyl Alcohol Metabolite) [periplasm]. beta-glucuronidase reaction product export Gemfibrozil M2 (Benzyl Alcohol Metabolite), periplasmatic, no gene assigned.
- Gemfibrozil M2 (Benzyl Alcohol Metabolite) [extracellular space] <-> Gemfibrozil M2 (Benzyl Alcohol Metabolite) [periplasm]. Gemfibrozil M2 (Benzyl Alcohol Metabolite) diffusion extracellular to periplasm, no gene assigned.
- M1 Glucuronide [extracellular space] <-> M1 Glucuronide [periplasm]. M1 Glucuronide diffusion extracellular to periplasm, no gene assigned.
- M1 Glucuronide [periplasm] + proton [periplasm] -> M1 Glucuronide [cytosol] + proton [cytosol]. Glucuronate transport in via proton symport M1 Glucuronide, periplasmatic, no gene assigned.
- Gemfibrozil M1 (4-Ring Hydroxylated Metabolite) [cytosol] -> Gemfibrozil M1 (4-Ring Hydroxylated Metabolite) [periplasm]. beta-glucuronidase reaction product export Gemfibrozil M1 (4-Ring Hydroxylated Metabolite), periplasmatic, no gene assigned.
- Gemfibrozil M1 (4-Ring Hydroxylated Metabolite) [extracellular space] <-> Gemfibrozil M1 (4-Ring Hydroxylated Metabolite) [periplasm]. Gemfibrozil M1 (4-Ring Hydroxylated Metabolite) diffusion extracellular to periplasm, no gene assigned.
- Gemfibrozil [cytosol] -> Gemfibrozil [periplasm]. beta-glucuronidase reaction product export Gemfibrozil, periplasmatic, no gene assigned.
- Gemfibrozil [extracellular space] <-> Gemfibrozil [periplasm]. Gemfibrozil diffusion extracellular to periplasm, no gene assigned.
- Guanosine [extracellular space] <-> Guanosine [periplasm]. Guanosine diffusion extracellular to periplasm, no gene assigned.
- Guanosine [periplasm] + proton [periplasm] <-> Guanosine [cytosol] + proton [cytosol]. Guanosine Transport in via Proton Symport Reversible, periplasmatic, no gene assigned.
- glucuronide-thiomethyl-acetaminophen conjugate [extracellular space] <-> glucuronide-thiomethyl-acetaminophen conjugate [periplasm]. glucuronide-thiomethyl-acetaminophen conjugate diffusion extracellular to periplasm, no gene assigned.
- glucuronide-thiomethyl-acetaminophen conjugate [periplasm] + proton [periplasm] -> glucuronide-thiomethyl-acetaminophen conjugate [cytosol] + proton [cytosol]. Glucuronate transport in via proton symport glucuronide-thiomethyl-acetaminophen conjugate, periplasmatic, no gene assigned.
- Water [extracellular space] <-> Water [periplasm]. Water diffusion extracellular to periplasm, no gene assigned.
- Water [periplasm] <-> Water [cytosol]. H2O Transport via Diffusion, periplasmatic, no gene assigned.
- Hydrogen [cytosol] <-> Hydrogen [periplasm]. hydrogen transport, periplasmatic, no gene assigned.
- Hydrogen [extracellular space] <-> Hydrogen [periplasm]. Hydrogen diffusion extracellular to periplasm, no gene assigned.
- Hexadecanoate (n-C16:0) [extracellular space] <-> Hexadecanoate (n-C16:0) [periplasm]. Hexadecanoate (n-C16:0) diffusion extracellular to periplasm, no gene assigned.
- proton [periplasm] + Hexadecanoate (n-C16:0) [periplasm] -> proton [cytosol] + Hexadecanoate (n-C16:0) [cytosol]. Hexadecanoate transport via proton symport, periplasmatic, no gene assigned.
- hexanesulfonate [extracellular space] <-> hexanesulfonate [periplasm]. hexanesulfonate diffusion extracellular to periplasm, no gene assigned.
- ATP [cytosol] + Water [cytosol] + hexanesulfonate [periplasm] -> ADP [cytosol] + proton [cytosol] + hexanesulfonate [cytosol] + hydrogenphosphate [cytosol]. hexanesulfonate transport via ABC system, periplasmatic, no gene assigned.
- ATP [cytosol] + Water [cytosol] + Hg2+ [cytosol] -> ADP [cytosol] + proton [cytosol] + Hg2+ [periplasm] + hydrogenphosphate [cytosol]. Mercury (Hg+2) ABC transporter, periplasmatic, no gene assigned.
- Hg2+ [extracellular space] <-> Hg2+ [periplasm]. Hg2+ diffusion extracellular to periplasm, no gene assigned.
- L-histidine [extracellular space] <-> L-histidine [periplasm]. L-histidine diffusion extracellular to periplasm, no gene assigned.
- L-histidine [cytosol] <-> L-histidine [periplasm]. Transport of L-Histidine by Y+ Transporter, periplasmatic, no gene assigned.
- ATP [cytosol] + Water [cytosol] + L-histidine [periplasm] -> ADP [cytosol] + proton [cytosol] + L-histidine [cytosol] + hydrogenphosphate [cytosol]. L-histidine transport via ABC system, periplasmatic (EC 3.6.3.21), no gene assigned.
- proton [periplasm] + L-histidine [periplasm] -> proton [cytosol] + L-histidine [cytosol]. L histidine transport in via proton symport, periplasmatic, no gene assigned.
- Hesperetin 3,7-Diglucuronide [extracellular space] <-> Hesperetin 3,7-Diglucuronide [periplasm]. Hesperetin 3,7-Diglucuronide diffusion extracellular to periplasm, no gene assigned.
- proton [periplasm] + Hesperetin 3,7-Diglucuronide [periplasm] -> proton [cytosol] + Hesperetin 3,7-Diglucuronide [cytosol]. Glucuronate transport in via proton symport Hesperetin 3 7-Diglucuronide, periplasmatic, no gene assigned.
- Hesperetin 3-O-Glucuronide 7-Sulfate [extracellular space] <-> Hesperetin 3-O-Glucuronide 7-Sulfate [periplasm]. Hesperetin 3-O-Glucuronide 7-Sulfate diffusion extracellular to periplasm, no gene assigned.
- proton [periplasm] + Hesperetin 3-O-Glucuronide 7-Sulfate [periplasm] -> proton [cytosol] + Hesperetin 3-O-Glucuronide 7-Sulfate [cytosol]. Glucuronate transport in via proton symport Hesperetin 3-O-Glucuronide 7-Sulfate, periplasmatic, no gene assigned.
- Hesperetin 3-O-Glucuronide (Aglycone Of Hesperidin) [extracellular space] <-> Hesperetin 3-O-Glucuronide (Aglycone Of Hesperidin) [periplasm]. Hesperetin 3-O-Glucuronide (Aglycone Of Hesperidin) diffusion extracellular to periplasm, no gene assigned.
- proton [periplasm] + Hesperetin 3-O-Glucuronide (Aglycone Of Hesperidin) [periplasm] -> proton [cytosol] + Hesperetin 3-O-Glucuronide (Aglycone Of Hesperidin) [cytosol]. Glucuronate transport in via proton symport Hesperetin 3-O-Glucuronide (Aglycone Of Hesperidin), periplasmatic, no gene assigned.
- Hesperetin 3-O-Glucuronide (Aglycone Of Hesperidin) [cytosol] -> Hesperetin 3-O-Glucuronide (Aglycone Of Hesperidin) [periplasm]. beta-glucuronidase reaction product export Hesperetin 3-O-Glucuronide (Aglycone Of Hesperidin), periplasmatic, no gene assigned.
- Hesperetin 3-O-Sulfate [cytosol] -> Hesperetin 3-O-Sulfate [periplasm]. beta-glucuronidase reaction product export Hesperetin 3-O-Sulfate, periplasmatic, no gene assigned.
- Hesperetin 3-O-Sulfate [extracellular space] <-> Hesperetin 3-O-Sulfate [periplasm]. Hesperetin 3-O-Sulfate diffusion extracellular to periplasm, no gene assigned.
- Hesperetin 7-O-Glucuronide 3-Sulfate [extracellular space] <-> Hesperetin 7-O-Glucuronide 3-Sulfate [periplasm]. Hesperetin 7-O-Glucuronide 3-Sulfate diffusion extracellular to periplasm, no gene assigned.
- proton [periplasm] + Hesperetin 7-O-Glucuronide 3-Sulfate [periplasm] -> proton [cytosol] + Hesperetin 7-O-Glucuronide 3-Sulfate [cytosol]. Glucuronate transport in via proton symport Hesperetin 7-O-Glucuronide 3-Sulfate, periplasmatic, no gene assigned.
- Hesperetin 7-O-Glucuronide (Aglycone Of Hesperidin) [extracellular space] <-> Hesperetin 7-O-Glucuronide (Aglycone Of Hesperidin) [periplasm]. Hesperetin 7-O-Glucuronide (Aglycone Of Hesperidin) diffusion extracellular to periplasm, no gene assigned.
- proton [periplasm] + Hesperetin 7-O-Glucuronide (Aglycone Of Hesperidin) [periplasm] -> proton [cytosol] + Hesperetin 7-O-Glucuronide (Aglycone Of Hesperidin) [cytosol]. Glucuronate transport in via proton symport Hesperetin 7-O-Glucuronide (Aglycone Of Hesperidin), periplasmatic, no gene assigned.
- Hesperetin 7-O-Glucuronide (Aglycone Of Hesperidin) [cytosol] -> Hesperetin 7-O-Glucuronide (Aglycone Of Hesperidin) [periplasm]. beta-glucuronidase reaction product export Hesperetin 7-O-Glucuronide (Aglycone Of Hesperidin), periplasmatic, no gene assigned.
- Hesperetin 7-O-Sulfate [cytosol] -> Hesperetin 7-O-Sulfate [periplasm]. beta-glucuronidase reaction product export Hesperetin 7-O-Sulfate, periplasmatic, no gene assigned.
- Hesperetin 7-O-Sulfate [extracellular space] <-> Hesperetin 7-O-Sulfate [periplasm]. Hesperetin 7-O-Sulfate diffusion extracellular to periplasm, no gene assigned.
- Hesperetin [cytosol] -> Hesperetin [periplasm]. beta-glucuronidase reaction product export Hesperetin, periplasmatic, no gene assigned.
- Hesperetin [extracellular space] <-> Hesperetin [periplasm]. Hesperetin diffusion extracellular to periplasm, no gene assigned.
- Hypoxanthine [extracellular space] <-> Hypoxanthine [periplasm]. Hypoxanthine diffusion extracellular to periplasm, no gene assigned.
- Hypoxanthine [periplasm] -> Hypoxanthine [cytosol]. Hypoxanthine transport irreversible, periplasmatic, no gene assigned.
- proton [extracellular space] <-> proton [periplasm]. proton diffusion extracellular to periplasm, no gene assigned.
- ibuprofen acyl glucuronide [extracellular space] <-> ibuprofen acyl glucuronide [periplasm]. ibuprofen acyl glucuronide diffusion extracellular to periplasm, no gene assigned.
- proton [periplasm] + ibuprofen acyl glucuronide [periplasm] -> proton [cytosol] + ibuprofen acyl glucuronide [cytosol]. Glucuronate transport in via proton symport ibuprofen acyl glucuronide, periplasmatic, no gene assigned.
- ibuprofen-S [cytosol] -> ibuprofen-S [periplasm]. beta-glucuronidase reaction product export ibuprofen-S, periplasmatic, no gene assigned.
- ibuprofen-S [extracellular space] <-> ibuprofen-S [periplasm]. ibuprofen-S diffusion extracellular to periplasm, no gene assigned.
- L-Idonate [extracellular space] <-> L-Idonate [periplasm]. L-Idonate diffusion extracellular to periplasm, no gene assigned.
- proton [periplasm] + L-Idonate [periplasm] <-> proton [cytosol] + L-Idonate [cytosol]. L-idonate transport via proton symport, reversible, periplasmatic (EC 3.6.3), no gene assigned.
- L-isoleucine [extracellular space] <-> L-isoleucine [periplasm]. L-isoleucine diffusion extracellular to periplasm, no gene assigned.
- ATP [cytosol] + Water [cytosol] + L-isoleucine [periplasm] -> ADP [cytosol] + proton [cytosol] + L-isoleucine [cytosol] + hydrogenphosphate [cytosol]. L-isoleucine transport via ABC system, periplasmatic, no gene assigned.
- proton [periplasm] + L-isoleucine [periplasm] <-> proton [cytosol] + L-isoleucine [cytosol]. L-isoleucine reversible transport via proton symport, periplasmatic, no gene assigned.
- L-isoleucine [periplasm] + Sodium [periplasm] -> L-isoleucine [cytosol] + Sodium [cytosol]. Transport of L-Isoleucine  via Sodium Symport, periplasmatic, no gene assigned.
- Indomethacin Glucuronide [extracellular space] <-> Indomethacin Glucuronide [periplasm]. Indomethacin Glucuronide diffusion extracellular to periplasm, no gene assigned.
- proton [periplasm] + Indomethacin Glucuronide [periplasm] -> proton [cytosol] + Indomethacin Glucuronide [cytosol]. Glucuronate transport in via proton symport Indomethacin Glucuronide, periplasmatic, no gene assigned.
- Indomethacin [cytosol] -> Indomethacin [periplasm]. beta-glucuronidase reaction product export Indomethacin, periplasmatic, no gene assigned.
- Indomethacin [extracellular space] <-> Indomethacin [periplasm]. Indomethacin diffusion extracellular to periplasm, no gene assigned.
- indole-3-acetate [extracellular space] <-> indole-3-acetate [periplasm]. indole-3-acetate diffusion extracellular to periplasm, no gene assigned.
- proton [periplasm] + indole-3-acetate [periplasm] <-> proton [cytosol] + indole-3-acetate [cytosol]. Indole-3-acetate transport in via proton symport reversible, periplasmatic, no gene assigned.
- Indole [extracellular space] <-> Indole [periplasm]. Indole diffusion extracellular to periplasm, no gene assigned.
- proton [periplasm] + Indole [periplasm] <-> proton [cytosol] + Indole [cytosol]. Indole transport via proton symport, reversible, periplasmatic, no gene assigned.
- Inosine [extracellular space] <-> Inosine [periplasm]. Inosine diffusion extracellular to periplasm, no gene assigned.
- proton [periplasm] + Inosine [periplasm] <-> proton [cytosol] + Inosine [cytosol]. Inosine Transport in via Proton Symport, Reversible, periplasmatic, no gene assigned.
- Indanyl Glucuronide M1 [extracellular space] <-> Indanyl Glucuronide M1 [periplasm]. Indanyl Glucuronide M1 diffusion extracellular to periplasm, no gene assigned.
- proton [periplasm] + Indanyl Glucuronide M1 [periplasm] -> proton [cytosol] + Indanyl Glucuronide M1 [cytosol]. Glucuronate transport in via proton symport Indanyl Glucuronide M1, periplasmatic, no gene assigned.
- Indinavir [cytosol] -> Indinavir [periplasm]. beta-glucuronidase reaction product export Indinavir, periplasmatic, no gene assigned.
- Indinavir [extracellular space] <-> Indinavir [periplasm]. Indinavir diffusion extracellular to periplasm, no gene assigned.
- Isethionic acid [extracellular space] <-> Isethionic acid [periplasm]. Isethionic acid diffusion extracellular to periplasm, no gene assigned.
- ATP [cytosol] + Water [cytosol] + Isethionic acid [periplasm] -> ADP [cytosol] + proton [cytosol] + Isethionic acid [cytosol] + hydrogenphosphate [cytosol]. isethionate transport via ABC system, periplasmatic, no gene assigned.
- Isoniazid [extracellular space] <-> Isoniazid [periplasm]. Isoniazid diffusion extracellular to periplasm, no gene assigned.
- Isoniazid [periplasm] <-> Isoniazid [cytosol]. Isoniazid permease, periplasmatic, no gene assigned.
- Isosorbide 5-Mononitrate 2-Beta-D-Glucuronide [extracellular space] <-> Isosorbide 5-Mononitrate 2-Beta-D-Glucuronide [periplasm]. Isosorbide 5-Mononitrate 2-Beta-D-Glucuronide diffusion extracellular to periplasm, no gene assigned.
- proton [periplasm] + Isosorbide 5-Mononitrate 2-Beta-D-Glucuronide [periplasm] -> proton [cytosol] + Isosorbide 5-Mononitrate 2-Beta-D-Glucuronide [cytosol]. Glucuronate transport in via proton symport Isosorbide 5-Mononitrate 2-Beta-D-Glucuronide, periplasmatic, no gene assigned.
- Isosorbide 5-Mononitrate [cytosol] -> Isosorbide 5-Mononitrate [periplasm]. beta-glucuronidase reaction product export Isosorbide 5-Mononitrate, periplasmatic, no gene assigned.
- Isosorbide 5-Mononitrate [extracellular space] <-> Isosorbide 5-Mononitrate [periplasm]. Isosorbide 5-Mononitrate  diffusion extracellular to periplasm, no gene assigned.
- Ketoprofen Glucuronide [extracellular space] <-> Ketoprofen Glucuronide [periplasm]. Ketoprofen Glucuronide diffusion extracellular to periplasm, no gene assigned.
- proton [periplasm] + Ketoprofen Glucuronide [periplasm] -> proton [cytosol] + Ketoprofen Glucuronide [cytosol]. Glucuronate transport in via proton symport Ketoprofen Glucuronide, periplasmatic, no gene assigned.
- Ketoprofen (2-(3-Benzoylphenyl)Propionic Acid) [cytosol] -> Ketoprofen (2-(3-Benzoylphenyl)Propionic Acid) [periplasm]. beta-glucuronidase reaction product export Ketoprofen (2-(3-Benzoylphenyl)Propionic Acid), periplasmatic, no gene assigned.
- Ketoprofen (2-(3-Benzoylphenyl)Propionic Acid) [extracellular space] <-> Ketoprofen (2-(3-Benzoylphenyl)Propionic Acid) [periplasm]. Ketoprofen (2-(3-Benzoylphenyl)Propionic Acid) diffusion extracellular to periplasm, no gene assigned.
- potassium [extracellular space] <-> potassium [periplasm]. potassium diffusion extracellular to periplasm, no gene assigned.
- potassium [periplasm] <-> potassium [cytosol]. potassium transport via uniport reversible (facilitated diffusion), periplasmatic, no gene assigned.
- proton [periplasm] + potassium [cytosol] -> proton [cytosol] + potassium [periplasm]. potassium proton antiporter irreversible, periplasmatic, no gene assigned.
- Lactulose [extracellular space] <-> Lactulose [periplasm]. Lactulose diffusion extracellular to periplasm, no gene assigned.
- proton [periplasm] + Lactulose [periplasm] <-> proton [cytosol] + Lactulose [cytosol]. Lactulose transport via proton symport, periplasmatic, no gene assigned.
- D-lactate [extracellular space] <-> D-lactate [periplasm]. D-lactate diffusion extracellular to periplasm, no gene assigned.
- proton [periplasm] + D-lactate [periplasm] <-> proton [cytosol] + D-lactate [cytosol]. D-Lactate Transport via Proton Symport, periplasmatic, no gene assigned.
- L-lactate [extracellular space] <-> L-lactate [periplasm]. L-lactate diffusion extracellular to periplasm, no gene assigned.
- proton [periplasm] + L-lactate [periplasm] <-> proton [cytosol] + L-lactate [cytosol]. L-Lactate Reversible Transport via Proton Symport, periplasmatic, no gene assigned.
- Lactose [extracellular space] <-> Lactose [periplasm]. Lactose diffusion extracellular to periplasm, no gene assigned.
- ATP [cytosol] + Water [cytosol] + Lactose [periplasm] -> ADP [cytosol] + proton [cytosol] + Lactose [cytosol] + hydrogenphosphate [cytosol]. lactose transport via ABC system (import), periplasmatic, no gene assigned.
- proton [periplasm] + Lactose [periplasm] <-> proton [cytosol] + Lactose [cytosol]. Lactose transport via proton symport, periplasmatic, no gene assigned.
- L-cysteate(1-) [extracellular space] <-> L-cysteate(1-) [periplasm]. L-cysteate(1-) diffusion extracellular to periplasm, no gene assigned.
- L-cysteate(1-) [periplasm] + ATP [cytosol] + Water [cytosol] -> L-cysteate(1-) [cytosol] + ADP [cytosol] + proton [cytosol] + hydrogenphosphate [cytosol]. L-cysteate transport via ABC system, periplasmatic, no gene assigned.
- L-leucine [extracellular space] <-> L-leucine [periplasm]. L-leucine diffusion extracellular to periplasm, no gene assigned.
- ATP [cytosol] + Water [cytosol] + L-leucine [periplasm] -> ADP [cytosol] + proton [cytosol] + L-leucine [cytosol] + hydrogenphosphate [cytosol]. L-leucine transport via ABC system, periplasmatic, no gene assigned.
- proton [periplasm] + L-leucine [periplasm] <-> proton [cytosol] + L-leucine [cytosol]. L-leucine reversible transport via proton symport, periplasmatic, no gene assigned.
- L-leucine [periplasm] + Sodium [periplasm] -> L-leucine [cytosol] + Sodium [cytosol]. Transport of L-Leucine via Sodium Symport, periplasmatic, no gene assigned.
- Losartan-E3174/ losartan-M6 [cytosol] -> Losartan-E3174/ losartan-M6 [periplasm]. beta-glucuronidase reaction product export Losartan-E3174/ losartan-M6, periplasmatic, no gene assigned.
- Losartan-E3174/ losartan-M6 [extracellular space] <-> Losartan-E3174/ losartan-M6 [periplasm]. Losartan-E3174/ losartan-M6 diffusion extracellular to periplasm, no gene assigned.
- Losartan-N1-glucuronide [extracellular space] <-> Losartan-N1-glucuronide [periplasm]. Losartan-N1-glucuronide diffusion extracellular to periplasm, no gene assigned.
- proton [periplasm] + Losartan-N1-glucuronide [periplasm] -> proton [cytosol] + Losartan-N1-glucuronide [cytosol]. Glucuronate transport in via proton symport Losartan-N1-glucuronide, periplasmatic, no gene assigned.
- Losartan-M4 (glucuronide derivative) [extracellular space] <-> Losartan-M4 (glucuronide derivative) [periplasm]. Losartan-M4 (glucuronide derivative) diffusion extracellular to periplasm, no gene assigned.
- proton [periplasm] + Losartan-M4 (glucuronide derivative) [periplasm] -> proton [cytosol] + Losartan-M4 (glucuronide derivative) [cytosol]. Glucuronate transport in via proton symport Losartan-M4 (glucuronide derivative), periplasmatic, no gene assigned.
- Losartan-N2-glucuronide / Losartan-M7 [extracellular space] <-> Losartan-N2-glucuronide / Losartan-M7 [periplasm]. Losartan-N2-glucuronide / Losartan-M7 diffusion extracellular to periplasm, no gene assigned.
- proton [periplasm] + Losartan-N2-glucuronide / Losartan-M7 [periplasm] -> proton [cytosol] + Losartan-N2-glucuronide / Losartan-M7 [cytosol]. Glucuronate transport in via proton symport Losartan-N2-glucuronide / Losartan-M7, periplasmatic, no gene assigned.
- Losartan [cytosol] -> Losartan [periplasm]. beta-glucuronidase reaction product export Losartan, periplasmatic, no gene assigned.
- Losartan [extracellular space] <-> Losartan [periplasm]. Losartan diffusion extracellular to periplasm, no gene assigned.
- Maltohexaose [extracellular space] <-> Maltohexaose [periplasm]. Maltohexaose diffusion extracellular to periplasm, no gene assigned.
- ATP [cytosol] + Water [cytosol] + Maltohexaose [periplasm] -> ADP [cytosol] + proton [cytosol] + Maltohexaose [cytosol] + hydrogenphosphate [cytosol]. maltohexaose transport via ABC system, periplasmatic, no gene assigned.
- maltotriose [extracellular space] <-> maltotriose [periplasm]. maltotriose diffusion extracellular to periplasm, no gene assigned.
- ATP [cytosol] + Water [cytosol] + maltotriose [periplasm] -> ADP [cytosol] + proton [cytosol] + maltotriose [cytosol] + hydrogenphosphate [cytosol]. Maltotriose transport via ABC system, periplasmatic (EC 3.6.3), no gene assigned.
- Maltose [extracellular space] <-> Maltose [periplasm]. Maltose diffusion extracellular to periplasm, no gene assigned.
- ATP [cytosol] + Water [cytosol] + Maltose [periplasm] -> ADP [cytosol] + proton [cytosol] + Maltose [cytosol] + hydrogenphosphate [cytosol]. maltose transport via ABC system, periplasmatic (EC 3.6.3.19), no gene assigned.
- Maltose [periplasm] + Phosphoenolpyruvate [cytosol] -> Maltose 6-phosphate [cytosol] + Pyruvate [cytosol]. maltose transport via PEP:Pyr PTS, periplasmatic, no gene assigned.
- L-malate [extracellular space] <-> L-malate [periplasm]. (S)-malate(2-) diffusion extracellular to periplasm, no gene assigned.
- 2 proton [periplasm] + L-malate [periplasm] -> 2 proton [cytosol] + L-malate [cytosol]. Malate transport via proton symport (2 H), periplasmatic, no gene assigned.
- D-Mannose 6-phosphate [extracellular space] <-> D-Mannose 6-phosphate [periplasm]. D-Mannose 6-phosphate diffusion extracellular to periplasm, no gene assigned.
- D-Mannose 6-phosphate [periplasm] + 2 hydrogenphosphate [cytosol] -> D-Mannose 6-phosphate [cytosol] + 2 hydrogenphosphate [periplasm]. Mannose-6-phosphate transport via phosphate antiport, periplasmatic, no gene assigned.
- mannotriose (beta-1,4) [extracellular space] <-> mannotriose (beta-1,4) [periplasm]. mannotriose (beta-1,4) diffusion extracellular to periplasm, no gene assigned.
- ATP [cytosol] + Water [cytosol] + mannotriose (beta-1,4) [periplasm] -> ADP [cytosol] + proton [cytosol] + mannotriose (beta-1,4) [cytosol] + hydrogenphosphate [cytosol]. mannotriose transport via ABC transporter, periplasmatic, no gene assigned.
- D-Mannose [extracellular space] <-> D-Mannose [periplasm]. D-Mannose diffusion extracellular to periplasm, no gene assigned.
- ATP [cytosol] + Water [cytosol] + D-Mannose [periplasm] -> ADP [cytosol] + proton [cytosol] + D-Mannose [cytosol] + hydrogenphosphate [cytosol]. mannose transport via ABC transporter, periplasmatic, no gene assigned.
- D-Mannose [periplasm] + Phosphoenolpyruvate [cytosol] -> D-Mannose 6-phosphate [cytosol] + Pyruvate [cytosol]. D-mannose transport via PEP:Pyr PTS, periplasmatic, no gene assigned.
- Midazolam-Glucuronide [extracellular space] <-> Midazolam-Glucuronide [periplasm]. Midazolam-Glucuronide diffusion extracellular to periplasm, no gene assigned.
- proton [periplasm] + Midazolam-Glucuronide [periplasm] -> proton [cytosol] + Midazolam-Glucuronide [cytosol]. Glucuronate transport in via proton symport Midazolam-glucuronide, periplasmatic, no gene assigned.
- Midazolam Glucuronide [extracellular space] <-> Midazolam Glucuronide [periplasm]. Midazolam Glucuronide diffusion extracellular to periplasm, no gene assigned.
- proton [periplasm] + Midazolam Glucuronide [periplasm] -> proton [cytosol] + Midazolam Glucuronide [cytosol]. Glucuronate transport in via proton symport Midazolam Glucuronide, periplasmatic, no gene assigned.
- Midazolam [cytosol] -> Midazolam [periplasm]. beta-glucuronidase reaction product export Midazolam, periplasmatic, no gene assigned.
- Midazolam [extracellular space] <-> Midazolam [periplasm]. Midazolam diffusion extracellular to periplasm, no gene assigned.
- Melibiose [extracellular space] <-> Melibiose [periplasm]. Melibiose diffusion extracellular to periplasm, no gene assigned.
- proton [periplasm] + Melibiose [periplasm] <-> proton [cytosol] + Melibiose [cytosol]. Melibiose transport in via symport, reversible, periplasmatic, no gene assigned.
- methanol [extracellular space] <-> methanol [periplasm]. methanol diffusion extracellular to periplasm, no gene assigned.
- methanol [periplasm] <-> methanol [cytosol]. Methanol Diffusion, periplasmatic, no gene assigned.
- L-methionyl-L-alanine [extracellular space] <-> L-methionyl-L-alanine [periplasm]. L-methionyl-L-alanine diffusion extracellular to periplasm, no gene assigned.
- ATP [cytosol] + Water [cytosol] + L-methionyl-L-alanine [periplasm] -> ADP [cytosol] + proton [cytosol] + L-methionyl-L-alanine [cytosol] + hydrogenphosphate [cytosol]. L-methionyl-L-alanine transport via ABC system, periplasmatic, no gene assigned.
- L-methionine-R-sulfoxide [extracellular space] <-> L-methionine-R-sulfoxide [periplasm]. L-methionine-R-sulfoxide diffusion extracellular to periplasm, no gene assigned.
- ATP [cytosol] + Water [cytosol] + L-methionine-R-sulfoxide [periplasm] -> ADP [cytosol] + proton [cytosol] + L-methionine-R-sulfoxide [cytosol] + hydrogenphosphate [cytosol]. L-methionine R-oxide transport via ABC system, periplasmatic, no gene assigned.
- L-Methionine Sulfoxide [extracellular space] <-> L-Methionine Sulfoxide [periplasm]. L-Methionine Sulfoxide diffusion extracellular to periplasm, no gene assigned.
- ATP [cytosol] + Water [cytosol] + L-Methionine Sulfoxide [periplasm] -> ADP [cytosol] + proton [cytosol] + L-Methionine Sulfoxide [cytosol] + hydrogenphosphate [cytosol]. L-methionine S-oxide transport via ABC system, periplasmatic, no gene assigned.
- D-Methionine [extracellular space] <-> D-Methionine [periplasm]. D-Methionine diffusion extracellular to periplasm, no gene assigned.
- ATP [cytosol] + Water [cytosol] + D-Methionine [periplasm] -> ADP [cytosol] + proton [cytosol] + D-Methionine [cytosol] + hydrogenphosphate [cytosol]. D-methionine transport via ABC system, periplasmatic, no gene assigned.
- L-methionine [extracellular space] <-> L-methionine [periplasm]. L-methionine diffusion extracellular to periplasm, no gene assigned.
- ATP [cytosol] + Water [cytosol] + L-methionine [periplasm] -> ADP [cytosol] + proton [cytosol] + L-methionine [cytosol] + hydrogenphosphate [cytosol]. L-methionine transport via ABC system, periplasmatic, no gene assigned.
- magnesium [extracellular space] <-> magnesium [periplasm]. magnesium diffusion extracellular to periplasm, no gene assigned.
- ATP [cytosol] + Water [cytosol] + magnesium [periplasm] -> ADP [cytosol] + proton [cytosol] + magnesium [cytosol] + hydrogenphosphate [cytosol]. magnesium transport via ABC system, periplasmatic, no gene assigned.
- magnesium [cytosol] <-> magnesium [periplasm]. magnesium transport in/out via permease (no H+), periplasmatic, no gene assigned.
- Misonidazole Glucuronide [extracellular space] <-> Misonidazole Glucuronide [periplasm]. Misonidazole Glucuronide diffusion extracellular to periplasm, no gene assigned.
- proton [periplasm] + Misonidazole Glucuronide [periplasm] -> proton [cytosol] + Misonidazole Glucuronide [cytosol]. Glucuronate transport in via proton symport Misonidazole Glucuronide, periplasmatic, no gene assigned.
- Misonidazole [cytosol] -> Misonidazole [periplasm]. beta-glucuronidase reaction product export Misonidazole, periplasmatic, no gene assigned.
- Misonidazole [extracellular space] <-> Misonidazole [periplasm]. Misonidazole diffusion extracellular to periplasm, no gene assigned.